One subsystem of 2702.98 (emmamglass/bacterialvaginosis_interactions), a genome-scale metabolic model of Gardnerella vaginalis: 14 reactions and 18 genes.
The model file names no subsystems; reactions are grouped by the subsystem or pathway that their identifiers have in BiGG, VMH, KEGG or MetaCyc, so a group may be only a fragment of its pathway.
Identifiers like gvh:HMPREF9231_0377 are KEGG genes, often of other species, which seem to stand in for this genome's matching genes.

1. Ribokinase, EC 2.7.1.15
   D-Ribose + ATP <=> ribose-5-phosphate + ADP + H+  (cytosol)
   Genes: gvh:HMPREF9231_0377 or phau:PH4a_17015

2. 5-phosphoribose pyrophosphorylase, EC 2.7.6.1
   ATP + ribose-5-phosphate <=> AMP + H+ + PRPP  (cytosol)
   Genes: gvh:HMPREF9231_0378 or gvh:HMPREF9231_0708

3. 5-phosphoribose isomerase, EC 5.3.1.6
   ribose-5-phosphate <=> D-Ribulose5-phosphate  (cytosol)
   Genes: gvh:HMPREF9231_1170

4. Phosphogluconate Dehydrogenase (Decarboxylating), EC 1.1.1.351, 1.1.1.44
   6-Phospho-D-gluconate + NADP <=> D-Ribulose5-phosphate + NADPH + CO2  (cytosol)
   Genes: gvg:HMPREF0421_21329 or gvg:HMPREF0421_20299 or snu:SPNA45_01674

5. Erythrose-4-Phosphate Epimerase, EC 5.1.3.1
   D-Ribulose5-phosphate <=> D-Xylulose5-phosphate  (cytosol)
   Genes: gvh:HMPREF9231_0758

6. D-Xylulose 5-Phosphate D-Glyceraldehyde-3-Phosphate-Lyase (Adding Phosphate; Acetyl-Phosphate-Forming), EC 4.1.2.22, 4.1.2.9
   D-Xylulose5-phosphate + Phosphate => H2O + Glyceraldehyde3-phosphate + Acetylphosphate  (cytosol)
   Genes: gvg:HMPREF0421_20576

7. Transaldolase, EC 2.2.1.2
   Glyceraldehyde3-phosphate + Sedoheptulose7-phosphate <=> D-Erythrose4-phosphate + D-fructose-6-phosphate  (cytosol)
   Genes: gvg:HMPREF0421_20790

8. D-Fructose 6-phosphate:D-glyceraldehyde-3-phosphate glycolaldehyde transferase, EC 2.2.1.1
   D-Xylulose5-phosphate + D-Erythrose4-phosphate <=> Glyceraldehyde3-phosphate + 6-O-phosphonato-beta-D-fructofuranose  (cytosol)
   Genes: gva:HMPREF0424_0902 or apv:Apar_0129

9. Transketolase, EC 2.2.1.1
   alpha-D-Ribose 5-phosphate + D-Xylulose5-phosphate <=> Glyceraldehyde3-phosphate + Sedoheptulose7-phosphate  (cytosol)
   Genes: gva:HMPREF0424_0902 or apv:Apar_0129

10. Deoxyribokinase, EC 2.7.1.15
   deoxyribose-5-phosphate + ADP + H+ <=> Thyminose + ATP  (cytosol)
   Genes: gvh:HMPREF9231_0377 or phau:PH4a_17015

11. 6-phosphoglucose dehydrogenase, EC 1.1.1.49
   NADP + beta-D-Glucose 6-phosphate <=> 6-phospho-D-glucono-1-5-lactone + NADPH + H+  (cytosol)
   Genes: gvg:HMPREF0421_21326

12. 6-Phosphogluconolactonase, EC 3.1.1.31
   H2O + 6-phospho-D-glucono-1-5-lactone <=> H+ + 6-Phospho-D-gluconate  (cytosol)
   Genes: gvg:HMPREF0421_21328

13. Gluconokinase, EC 2.7.1.12
   GLCN + ATP <=> ADP + H+ + 6-Phospho-D-gluconate  (cytosol)
   Genes: gvg:HMPREF0421_20297

14. Phosphoglucomutase, EC 5.4.2.2, 5.4.2.7
   Ribose 1-phosphate <=> alpha-D-Ribose 5-phosphate  (cytosol)
   Genes: stur:STURON_00823 or gva:HMPREF0424_0298

Subsystem: Pentose phosphate pathway